# Sulfur Metabolism (Butanesulfonate) (SMP0424899)

Organism: Plesiomonas shigelloides 302-73
Category: Metabolite Pathway / Metabolic
Propagated by homology from SMP0000940

## Summary
The sulfur metabolism pathway starts in three possible ways. The first is the uptake of sulfate through an active transport reaction via a sulfate transport system containing an ATP-binding protein which hydrolyses ATP. Sulfate is converted by the sulfate adenylyltransferase enzymatic complex to adenosine phosphosulfate through the addition of adenine from a molecule of ATP, along with one phosphate group. Adenosine phosphosulfate is further converted to phoaphoadenosine phosphosulfate through an ATP hydrolysis and dehydrogenation reaction by the adenylyl-sulfate kinase. Phoaphoadenosine phosphosulfate is finally dehydrogenated and converted to sulfite by phosphoadenosine phosphosulfate reductase. This reaction requires magnesium, and adenosine 3',5'-diphosphate is the bi-product. A thioredoxin is also oxidized. Sulfite can also be produced from the dehydrogenation of cyanide along with the conversion of thiosulfate to thiocyanate by the thiosulfate sulfurtransferase enzymatic complex. Sulfite next undergoes a series of reactions that lead to the production of pyruvic acid, which is a precursor for pathways such as gluconeogenesis. The first reaction in this series is the conversion of sulfite to hydrogen sulfide through hygrogenation and the deoxygenation of sulfite to form a water molecule. The reaction is catalyzed by the sulfite reductase [NADPH] flavoprotein alpha and beta components. Siroheme, 4Fe-4S, flavin mononucleotide, and FAD function as cofactors or prosthetic groups. Hydrogen sulfide next undergoes dehydrogenation in a reversible reaction to form L-Cysteine and acetic acid, via the cysteine synthase complex and the coenzyme pyridoxal 5'-phosphate. L-Cysteine is dehydrogenated and converted to 2-aminoacrylic acid (a bronsted acid) and hydrogen sulfide(which may be reused) by a larger enzymatic complex composed of cysteine synthase A/B, protein malY, cystathionine-β-lyase, and tryptophanase, along with the coenzyme pyridoxal 5'-phosphate. 2-aminoacrylic acid isomerizes to 2-iminopropanoate, which along with a water molecule and a hydrogen ion is lastly converted to pyruvic acid and ammonium in a spontaneous fashion. The second possible initial starting point for sulfur metabolism is the import of taurine(an alternate sulfur source) into the cytoplasm via the taurine ABC transporter complex. Taurine, oxoglutaric acid, and oxygen are converted to sulfite by the alpha-ketoglutarate-dependent taurine dioxygenase. Carbon dioxide, succinic acid, and aminoacetaldehyde are bi-products of this reaction. Sulfite next enters pyruvic acid synthesis as already described. The third variant of sulfur metabolism starts with the import of an alkyl sulfate, in this case 1-butanesulfonate, into the cytoplasm via an aliphatic sulfonate ABC transporter complex which hydrolyses ATP. 1-butanesulfonate is dehydrogenated and along with oxygen is converted to sulfite and betaine aldehyde by the FMNH2-dependent alkanesulfonate monooxygenase enzyme. Water and flavin mononucleotide(which is used in a subsequent reaction as a prosthetic group) are also produced. Sulfite is next converted to pyruvic acid by the process already described.